One subsystem of Path2Models BMID000000140379, a genome-scale metabolic model of Bacillus subtilis (strain BSn5): 46 reactions and 71 genes.
The model assigns no subsystems; reactions are grouped by the KEGG pathway of their KEGG reaction, so a group may be only a fragment of its pathway. Arrows are two-way because the pipeline did not curate directions.

- D-fructofuranose 1,6-bisphosphate(4-) ⇌ D-glyceraldehyde 3-phosphate + glycerone phosphate in the intracellular. D-fructose-1,6-bisphosphate D-glyceraldehyde-3-phosphate-lyase (glycerone-phosphate-forming) (EC 4.1.2.13), encoded by BSn5_09510 or MetaCyc_GHCY_1920_MONOMER.
- H(+) + NADH(2-) + 3-phosphonato-D-glyceroyl phosphate(4-) ⇌ D-glyceraldehyde 3-phosphate + NAD(+) + phosphate in the intracellular. D-glyceraldehyde-3-phosphate:NAD+ oxidoreductase (phosphorylating) (EC 1.2.1.12, 1.2.1.13, 1.2.1.59), encoded by BSn5_05340 or BSn5_07900.
- glycerone phosphate ⇌ D-glyceraldehyde 3-phosphate in the intracellular. D-glyceraldehyde-3-phosphate aldose-ketose-isomerase (EC 5.3.1.1), encoded by BSn5_07890 or MetaCyc_GHCY_1601_MONOMER.
- H(+) + 3-phosphonato-D-glyceroyl phosphate(4-) + NADPH ⇌ NADP(+) + D-glyceraldehyde 3-phosphate + phosphate in the intracellular. D-glyceraldehyde-3-phosphate:NADP+ oxidoreductase (phosphorylating) (EC 1.2.1.13, 1.2.1.59), encoded by BSn5_05340 or BSn5_07900 or MetaCyc_GHCY_1603_MONOMER or MetaCyc_GHCY_1062_MONOMER.
- H2O + NADP(+) + D-glyceraldehyde 3-phosphate ⇌ 2 H(+) + 3-phospho-D-glycerate + NADPH in the intracellular. D-glyceraldehyde 3-phosphate:NADP+ oxidoreductase (EC 1.2.1.9), encoded by MetaCyc_GHCY_1603_MONOMER.
- 3-phospho-D-glycerate ⇌ 2-phospho-D-glycerate in the intracellular. 2-Phospho-D-glycerate 2,3-phosphomutase (EC 5.4.2.1, 5.4.2.4), encoded by BSn5_07885 or MetaCyc_GHCY_1600_MONOMER.
- H2O + phosphoenolpyruvate ⇌ 2-phospho-D-glycerate in the intracellular. 2-phospho-D-glycerate hydro-lyase (phosphoenolpyruvate-forming) (EC 4.2.1.11), encoded by BSn5_07880 or MetaCyc_GHCY_1599_MONOMER.
- 3-phosphonato-D-glyceroyl phosphate(4-) + ADP ⇌ 3-phospho-D-glycerate + ATP in the intracellular. ATP:3-phospho-D-glycerate 1-phosphotransferase (EC 2.7.2.3), encoded by BSn5_07895 or MetaCyc_GHCY_1602_MONOMER.
- H2O + NADP(+) + acetaldehyde ⇌ 2 H(+) + acetate + NADPH in the intracellular. Acetaldehyde:NADP+ oxidoreductase (EC 1.2.1.3, 1.2.1.4, 1.2.1.5), encoded by BSn5_09980.
- H2O + acetaldehyde + NAD(+) ⇌ 2 H(+) + NADH(2-) + acetate in the intracellular. Acetaldehyde:NAD+ oxidoreductase (EC 1.17.1.4, 1.2.1.18, 1.2.1.19, 1.2.1.21, 1.2.1.22, 1.2.1.24, 1.2.1.28, 1.2.1.3, 1.2.1.31, 1.2.1.32, 1.2.1.36, 1.2.1.39, 1.2.1.41, 1.2.1.46, 1.2.1.47, 1.2.1.48, 1.2.1.5, 1.2.1.69, 1.2.1.8, 1.5.1.12), encoded by BSn5_09980 or MetaCyc_GHCY_198_MONOMER or MetaCyc_GHCY_2014_MONOMER or MetaCyc_GHCY_2105_MONOMER or MetaCyc_GHCY_2210_MONOMER or MetaCyc_GHCY_3180_MONOMER.
- diphosphate(3-) + AMP + acetyl-CoA(4-) ⇌ CoA + acetate + ATP in the intracellular. Acetate:CoA ligase (AMP-forming) (EC 6.2.1.1), encoded by BSn5_05625 or BSn5_05695 or MetaCyc_GHCY_1133_MONOMER.
- CoA + acetate + ATP ⇌ acetyl-CoA(4-) + ADP + phosphate in the intracellular. Acetate:CoA ligase (ADP-forming) (EC 6.2.1.13), encoded by BSn5_05625 or BSn5_05695.
- dihydrolipoylprotein + acetyl-CoA(4-) ⇌ CoA + [Dihydrolipoyllysine-residue acetyltransferase] S-acetyldihydrolipoyllysine in the intracellular. acetyl-CoA:enzyme N6-(dihydrolipoyl)lysine S-acetyltransferase (EC 2.3.1.12), encoded by BSn5_15945 or BSn5_19375 or BSn5_02565 or BSn5_15935 or BSn5_15940 or BSn5_15950 or BSn5_19365 or BSn5_19370 or BSn5_19380.
- H(+) + [Dihydrolipoyllysine-residue acetyltransferase] S-acetyldihydrolipoyllysine + Thiamine diphosphate ⇌ 2-Hydroxyethyl-ThPP + Enzyme N6-(lipoyl)lysine in the intracellular. R03270 (EC 1.2.4.1), encoded by BSn5_15935 or BSn5_15940 or BSn5_19365 or BSn5_19370 or BSn5_02565 or BSn5_15945 or BSn5_15950 or BSn5_19375 or BSn5_19380.
- H(+) + H(+) + pyruvate + Thiamine diphosphate ⇌ CO(2) + 2-Hydroxyethyl-ThPP in the intracellular. pyruvate:thiamin diphosphate acetaldehydetransferase (decarboxylating) (EC 1.2.4.1, 2.2.1.6, 4.1.1.1), encoded by BSn5_15935 or BSn5_15940 or BSn5_19365 or BSn5_19370 or BSn5_04970 or BSn5_04975 or BSn5_08925 or BSn5_02565 or BSn5_15945 or BSn5_15950 or BSn5_19375 or BSn5_19380 or MetaCyc_GHCY_3953_MONOMER or MetaCyc_GHCY_3954_MONOMER.
- CO(2) + ADP + phosphoenolpyruvate ⇌ ATP + oxaloacetate in the intracellular. ATP:oxaloacetate carboxy-lyase (transphosphorylating;phosphoenolpyruvate-forming) (EC 4.1.1.49), encoded by BSn5_06125 or MetaCyc_GHCY_1219_MONOMER.
- H(+) + oxaloacetate + GTP ⇌ CO(2) + GDP(2-) + phosphoenolpyruvate in the intracellular. GTP:oxaloacetate carboxy-lyase (adding GTP;phosphoenolpyruvate-forming) (EC 4.1.1.32), encoded by BSn5_06125.
- H(+) + CO(2) + reduced ferredoxin + acetyl-CoA(4-) ⇌ CoA + oxidized ferredoxin + pyruvate in the intracellular. pyruvate:ferredoxin 2-oxidoreductase (CoA-acetylating) (EC 1.2.7.-, 1.2.7.1), encoded by BSn5_02565 or BSn5_15935 or BSn5_15940 or BSn5_15945 or BSn5_15950 or BSn5_19365 or BSn5_19370 or BSn5_19375 or BSn5_19380.
- H(+) + NADH(2-) + pyruvate ⇌ (S)-lactate + NAD(+) in the intracellular. (S)-Lactate:NAD+ oxidoreductase (EC 1.1.1.27), encoded by BSn5_13105 or MetaCyc_GHCY_2677_MONOMER.
- H(+) + NADH(2-) + acetaldehyde ⇌ ethanol + NAD(+) in the intracellular. ethanol:NAD+ oxidoreductase (EC 1.1.1.1, 1.1.1.6, 1.1.1.71, 1.1.1.78), encoded by BSn5_04190.
- H(+) + NADPH + acetaldehyde ⇌ ethanol + NADP(+) in the intracellular. Ethanol:NADP+ oxidoreductase (EC 1.1.1.1, 1.1.1.184, 1.1.1.191, 1.1.1.2, 1.1.1.21, 1.1.1.215, 1.1.1.263, 1.1.1.265, 1.1.1.283, 1.1.1.71, 1.1.1.72, 1.1.1.79, 1.1.1.91), encoded by BSn5_04190.
- 2 H(+) + 2 ferrocytochrome c + acetaldehyde ⇌ 2 ferricytochrome c + ethanol in the intracellular. ethanol:cytochrome c oxidoreductase (EC 1.1.2.8), encoded by BSn5_04190.
- 2 H(+) + 2 a reduced cytochrome cL + acetaldehyde ⇌ ethanol + 2 Cytochrome cL in the intracellular. ethanol:cytochrome c oxidoreductase (EC 1.1.2.7), encoded by BSn5_04190.
- H(+) + NADH(2-) + Enzyme N6-(lipoyl)lysine ⇌ dihydrolipoylprotein + NAD(+) in the intracellular. enzyme N6-(dihydrolipoyl)lysine:NAD+ oxidoreductase (EC 1.8.1.4), encoded by BSn5_02565 or BSn5_15950 or BSn5_19380 or BSn5_01025 or BSn5_01030 or BSn5_02550 or BSn5_02555 or BSn5_02560 or BSn5_15935 or BSn5_15940 or BSn5_15945 or BSn5_19365 or BSn5_19370 or BSn5_19375.
- pyruvate + ATP ⇌ H(+) + ADP + phosphoenolpyruvate in the intracellular. ATP:pyruvate 2-O-phosphotransferase (EC 2.7.1.40), encoded by BSn5_05420 or BSn5_01845 or BSn5_00790 or BSn5_08515 or MetaCyc_GHCY_1078_MONOMER.
- H(+) + CO(2) + phosphoenolpyruvate + IDP ⇌ ITP(3-) + oxaloacetate in the intracellular. ITP:oxaloacetate carboxy-lyase (adding ITP; phosphoenolpyruvate-forming) (EC 4.1.1.32, 4.1.1.49), encoded by BSn5_06125.
- H(+) + D-fructofuranose 1,6-bisphosphate(4-) + ADP ⇌ ATP + beta-D-fructofuranose 6-phosphate(2-) in the intracellular. ATP:D-fructose-6-phosphate 1-phosphotransferase (EC 2.7.1.11), encoded by BSn5_05425 or BSn5_09495 or BSn5_11080 or MetaCyc_GHCY_1079_MONOMER.
- H2O + D-fructofuranose 1,6-bisphosphate(4-) ⇌ beta-D-fructofuranose 6-phosphate(2-) + phosphate in the intracellular. D-Fructose-1,6-bisphosphate 1-phosphohydrolase (EC 3.1.3.11), encoded by BSn5_09495 or BSn5_11080 or BSn5_05425 or MetaCyc_GHCY_2232_MONOMER or MetaCyc_GHCY_1917_MONOMER.
- beta-D-fructofuranose 6-phosphate(2-) ⇌ alpha-D-glucose 6-phosphate(2-) in the intracellular. alpha-D-Glucose 6-phosphate ketol-isomerase (EC 5.3.1.9), encoded by BSn5_06560 or MetaCyc_GHCY_1335_MONOMER.
- 2 H(+) + alpha-D-glucose 6-phosphate(2-) + Protein histidine ⇌ D-glucopyranose + Protein N(pi)-phospho-L-histidine in the intracellular. Protein-N(pai)-phosphohistidine:sugar N(pai)-phosphotransferase (EC 2.7.1.69), encoded by BSn5_01590.
- 2 H(+) + arbutin 6-phosphate + Protein histidine ⇌ hydroquinone O-beta-D-glucopyranoside + Protein N(pi)-phospho-L-histidine in the intracellular. Protein-N(pai)-phosphohistidine:sugar N(pai)-phosphotransferase (EC 2.7.1.69), encoded by BSn5_01590 or BSn5_16000.
- 2 H(+) + salicin-6-phosphate + Protein histidine ⇌ salicin + Protein N(pi)-phospho-L-histidine in the intracellular. Protein-N(pai)-phosphohistidine:sugar N(pai)-phosphotransferase (EC 2.7.1.69), encoded by BSn5_01590.
- alpha-D-glucose 6-phosphate(2-) ⇌ alpha-D-glucose 1-phosphate(2-) in the intracellular. alpha-D-Glucose 1-phosphate 1,6-phosphomutase (EC 5.4.2.10, 5.4.2.2, 5.4.2.5, 5.4.2.6, 5.4.2.8), encoded by BSn5_16535 or MetaCyc_GHCY_3390_MONOMER.
- alpha-D-glucose 6-phosphate(2-) ⇌ beta-D-glucose 6-phosphate(2-) in the intracellular. alpha-D-Glucose 6-phosphate ketol-isomerase (EC 5.1.3.15, 5.3.1.9), encoded by BSn5_06560.
- beta-D-fructofuranose 6-phosphate(2-) ⇌ beta-D-glucose 6-phosphate(2-) in the intracellular. D-glucose-6-phosphate aldose-ketose-isomerase (EC 5.3.1.9), encoded by BSn5_06560 or MetaCyc_GHCY_1335_MONOMER.
- H(+) + beta-D-glucose 6-phosphate(2-) + ADP ⇌ beta-D-glucose + ATP in the intracellular. ATP:beta-D-glucose 6-phosphotransferase (EC 2.7.1.1, 2.7.1.2), encoded by BSn5_02980 or MetaCyc_GHCY_595_MONOMER.
- beta-D-glucose + an oligophosphate ⇌ an oligophosphate + beta-D-glucose 6-phosphate(2-) in the intracellular. Polyphosphate:D-glucose 6-phosphotransferase (EC 2.7.1.63), encoded by BSn5_02980.
- an oligophosphate + alpha-D-glucose ⇌ an oligophosphate + alpha-D-glucose 6-phosphate(2-) in the intracellular. Polyphosphate:D-glucose 6-phosphotransferase (EC 2.7.1.63), encoded by BSn5_02980.
- H(+) + alpha-D-glucose 6-phosphate(2-) + ADP ⇌ ATP + alpha-D-glucose in the intracellular. ATP:alpha-D-glucose 6-phosphotransferase (EC 2.7.1.1, 2.7.1.2), encoded by BSn5_02980.
- H2O + alpha-D-glucose 6-phosphate(2-) ⇌ phosphate + alpha-D-glucose in the intracellular. alpha-D-Glucose 6-phosphate phosphohydrolase (EC 3.1.3.9), encoded by BSn5_02980.
- H(+) + AMP + alpha-D-glucose 6-phosphate(2-) ⇌ ADP + alpha-D-glucose in the intracellular. ADP:D-glucose 6-phosphotransferase (EC 2.7.1.147), encoded by BSn5_02980.
- beta-D-glucose ⇌ alpha-D-glucose in the intracellular. D-glucose 1-epimerase (EC 5.1.3.3), no gene assigned.
- H2O + arbutin 6-phosphate ⇌ hydroquinone + beta-D-glucose 6-phosphate(2-) in the intracellular. Arbutin 6-phosphate glucohydrolase (EC 3.2.1.86), encoded by BSn5_10300 or BSn5_10650 or BSn5_13290 or BSn5_14455 or MetaCyc_GHCY_2078_MONOMER.
- H2O + salicin-6-phosphate ⇌ salicyl alcohol + beta-D-glucose 6-phosphate(2-) in the intracellular. Salicin 6-phosphate glucohydrolase (EC 3.2.1.86), encoded by BSn5_10300 or BSn5_10650 or BSn5_13290 or BSn5_14455 or MetaCyc_GHCY_2078_MONOMER.
- H(+) + AMP + beta-D-glucose 6-phosphate(2-) ⇌ beta-D-glucose + ADP in the intracellular. ADP:D-glucose 6-phosphotransferase (EC 2.7.1.147), encoded by BSn5_02980.
- H(+) + AMP + D-fructofuranose 1,6-bisphosphate(4-) ⇌ ADP + beta-D-fructofuranose 6-phosphate(2-) in the intracellular. ADP:D-fructose-6-phosphate 1-phosphotransferase (EC 2.7.1.146), encoded by BSn5_05425 or BSn5_09495 or BSn5_11080.

Genes: BSn5_09510, MetaCyc_GHCY_1920_MONOMER, BSn5_09980, MetaCyc_GHCY_198_MONOMER, MetaCyc_GHCY_2014_MONOMER, MetaCyc_GHCY_2105_MONOMER, MetaCyc_GHCY_2210_MONOMER, MetaCyc_GHCY_3180_MONOMER, BSn5_04190, BSn5_15935, BSn5_15940, BSn5_19365, BSn5_19370, BSn5_04970, BSn5_04975, BSn5_08925, BSn5_02565, BSn5_15945, BSn5_15950, BSn5_19375, BSn5_19380, MetaCyc_GHCY_3953_MONOMER, MetaCyc_GHCY_3954_MONOMER, BSn5_13105, MetaCyc_GHCY_2677_MONOMER, BSn5_05420, BSn5_01845, BSn5_00790, BSn5_08515, MetaCyc_GHCY_1078_MONOMER, BSn5_07880, MetaCyc_GHCY_1599_MONOMER, BSn5_07885, MetaCyc_GHCY_1600_MONOMER, BSn5_05340, BSn5_07900, BSn5_07890, MetaCyc_GHCY_1601_MONOMER, BSn5_05425, BSn5_09495, BSn5_11080, MetaCyc_GHCY_1079_MONOMER, MetaCyc_GHCY_2232_MONOMER, MetaCyc_GHCY_1917_MONOMER, BSn5_01590, BSn5_06560, MetaCyc_GHCY_1335_MONOMER, BSn5_16535, MetaCyc_GHCY_3390_MONOMER, BSn5_02980, MetaCyc_GHCY_595_MONOMER, BSn5_01025, BSn5_01030, BSn5_02550, BSn5_02555, BSn5_02560, BSn5_07895, MetaCyc_GHCY_1602_MONOMER, BSn5_16000, BSn5_10300, BSn5_10650, BSn5_13290, BSn5_14455, MetaCyc_GHCY_2078_MONOMER, BSn5_06125, MetaCyc_GHCY_1219_MONOMER, BSn5_05625, BSn5_05695, MetaCyc_GHCY_1133_MONOMER, MetaCyc_GHCY_1603_MONOMER, MetaCyc_GHCY_1062_MONOMER

Subsystem: Glycolysis / Gluconeogenesis